H. lacustris v0.0.1 (asaldivar93/haematococcus_lacustris): G_beta-Alanine metabolism;Pyrimidine metabolism
Organism: an organism or community that the file does not name
3 reactions and 3 genes.

reaction | equation | compartment | EC | gene rule | PMID
dihydropyrimidine dehydrogenase (NADP+) | 5,6-dihydrouracil + NADP+ <=> H+ + NADPH + Uracil | cytoplasm | - | KAJ9523535.1 | -
dihydropyrimidinase | 5,6-dihydrouracil + H2O <=> N-Carbamoyl-beta-alanine | cytoplasm | 3.5.2.2 | KAJ9522288.1 | -
beta-ureidopropionase | N-Carbamoyl-beta-alanine + H+ + H2O => beta-Alanine + CO2 + Ammonium | cytoplasm | 3.5.1.6 | KAJ9524802.1 | -

Genes: KAJ9524802.1, KAJ9523535.1, KAJ9522288.1